Phosphoglycerolipid metabolism in an organism or community that the file does not name
Subsystem of NdisplodereJUm2807 (maureencarey/paradigm), a genome-scale metabolic model of an organism or community that the file does not name. It holds 3 reactions.
The model file names no subsystems; reactions are grouped by the subsystem or pathway that their identifiers have in BiGG, VMH, KEGG or MetaCyc, so a group may be only a fragment of its pathway.

- 1-octadec-9-enoyl-sn-glycerol 3-phosphate + Cis-hexadec-9-enoyl-[acyl-carrier protein] (n-C16:1) -> Acyl carrier protein + 1-(9Z)-octadecenoyl,2-(9Z)-hexadecenoyl-sn-glycerol 3-phosphate in the cytosol. 1-9-Octadecenoyl-sn-glycerol-3-phosphate O-acyltransferase (16:1(9Z)) (ACP Substrate), no gene assigned.
- 1-octadec-9-enoyl-sn-glycerol 3-phosphate + Palmitoyl-ACP (n-C16:0ACP) -> Acyl carrier protein + 1-(9Z)-octadecenoyl,2-hexadecanoyl-sn-glycerol 3-phosphate in the cytosol. 1-9-Octadecenoyl-sn-glycerol-3-phosphate O-acyltransferase (16:0) (ACP Substrate), no gene assigned.
- CTP + H+ + 1-(9Z)-octadecenoyl,2-hexadecanoyl-sn-glycerol 3-phosphate -> CDP-1-(11Z)-octadecenoyl,2-hexadecanoyl-sn-glycerol + Diphosphate in the cytosol. CDP-diacylglycerol synthase (18:1(9Z)/16:0), no gene assigned.